1496.3073.PATRIC.KEGGprot.bhi (csbl/cdifficile_diet_interactions): D-Arginine and D-ornithine metabolism
Organism: an organism or community that the file does not name
4 reactions and 4 genes.
The model file names no subsystems; reactions are grouped by the subsystem or pathway that their identifiers have in BiGG, VMH, KEGG or MetaCyc, so a group may be only a fragment of its pathway.
The model names genes by KEGG entries, such as cdf:CD630_04480. These are probably homologs, not this organism's own genes.

- Ornithine <-> D-Ornithine in the cytosol. Ornithine Racemase (EC 5.1.1.10, 5.1.1.12, 5.1.1.9), encoded by cdf:CD630_04480.
- D-Ornithine <-> 2,4-Diaminopentanoate in the cytosol. D-Ornithine 4,5-aminomutase (EC 5.4.3.5), encoded by cdf:CD630_04460 or cdf:CD630_04450.
- H2O + NADP + 2,4-Diaminopentanoate <-> 2-Amino-4-oxopentanoate + NADPH + NH3 + H+ in the cytosol. D-Threo-2,4-Diaminopentanoate:Nadp+ Oxidoreductase(Deaminating) (EC 1.4.1.12), encoded by cdf:CD630_04420.
- H2O + NAD + 2,4-Diaminopentanoate <-> NADH + NH3 + H+ + 2-Amino-4-oxopentanoate in the cytosol. D-threo-2,4-diaminopentanoate:NAD+ oxidoreductase (deaminating) (EC 1.4.1.12), encoded by cdf:CD630_04420.

Genes: cdf:CD630_04460, cdf:CD630_04450, cdf:CD630_04420, cdf:CD630_04480